One subsystem of AGORA2 Enterococcus faecium TX0082, a genome-scale metabolic model of Enterococcus faecium TX0082, version 2.01: 102 reactions and 7 genes.

1. 2-methylpropionyl-ACPmalonyl-[acyl-carrier-protein] C-acyltransferase (decarboxylating), EC 2.3.1.41
   2-methylpropionyl-ACP,isobutyryl-ACP + H+ + Malonyl-[acyl-carrier protein] => 4-methyl-3-oxo-pentanoyl-ACP + acyl carrier protein + CO2  (cytosol)
   Genes: HMPREF9522_RS07675 and HMPREF9522_RS07655

2. 4-methyl-3-oxo-pentanoyl-ACPNADP+ oxidoreductase, EC 1.1.1.100
   4-methyl-3-oxo-pentanoyl-ACP + H+ + NADPH <=> 4-methyl-3-hydroxy-pentanoyl-ACP + NADP+  (cytosol)
   Genes: HMPREF9522_RS07670 or HMPREF9522_RS09100

3. 3-methylbutanoyl-ACPmalonyl-[acyl-carrier-protein] C-acyltransferase (decarboxylating), EC 2.3.1.41
   3-methylbutanoyl-ACP,isovaleryl-ACP + H+ + Malonyl-[acyl-carrier protein] => 5-methyl-3-oxo-hexanoyl-ACP + acyl carrier protein + CO2  (cytosol)
   Genes: HMPREF9522_RS07655 and HMPREF9522_RS07675

4. 5-methyl-3-oxo-hexanoyl-ACPNADP+ oxidoreductase, EC 1.1.1.100
   5-methyl-3-oxo-hexanoyl-ACP + H+ + NADPH <=> 5-methyl-3-hydroxy-hexanoyl-ACP + NADP+  (cytosol)
   Genes: HMPREF9522_RS09100 or HMPREF9522_RS07670

5. 5-methyl-3-hydroxy-hexanoyl-ACP hydro-lyase, EC 4.2.1.59
   5-methyl-3-hydroxy-hexanoyl-ACP => 5-methyl-trans-hex-2-enoyl-ACP + H2O  (cytosol)

6. 5-methyl-trans-hex-2-enoyl-ACPNAD+ oxidoreductase (A-specific), EC 1.3.1.9
   5-methyl-trans-hex-2-enoyl-ACP + H+ + NADH => 5-methyl-hexanoyl-ACP + NAD+  (cytosol)
   Genes: HMPREF9522_RS13435

7. 5-methyl-hexanoyl-ACPmalonyl-[acyl-carrier-protein] C-acyltransferase (decarboxylating), EC 2.3.1.41
   5-methyl-hexanoyl-ACP + H+ + Malonyl-[acyl-carrier protein] => 7-methyl-3-oxo-octanoyl-ACP + acyl carrier protein + CO2  (cytosol)
   Genes: HMPREF9522_RS07675 and HMPREF9522_RS07655

8. 7-methyl-3-oxo-octanoyl-ACPNADP+ oxidoreductase, EC 1.1.1.100
   7-methyl-3-oxo-octanoyl-ACP + H+ + NADPH <=> 7-methyl-3-hydroxy-octanoyl-ACP + NADP+  (cytosol)
   Genes: HMPREF9522_RS09100 or HMPREF9522_RS07670

9. 7-methyl-3-hydroxy-octanoyl-ACP hydro-lyase, EC 4.2.1.59
   7-methyl-3-hydroxy-octanoyl-ACP => 7-methyl-trans-oct-2-enoyl-ACP + H2O  (cytosol)

10. 7-methyl-trans-oct-2-enoyl-ACPNAD+ oxidoreductase (A-specific), EC 1.3.1.9
   7-methyl-trans-oct-2-enoyl-ACP + H+ + NADH => 7-methyl-octanoyl-ACP + NAD+  (cytosol)
   Genes: HMPREF9522_RS13435

11. 7-methyl-octanoyl-ACPmalonyl-[acyl-carrier-protein] C-acyltransferase (decarboxylating), EC 2.3.1.41
   7-methyl-octanoyl-ACP + H+ + Malonyl-[acyl-carrier protein] => 9-methyl-3-oxo-decanoyl-ACP + acyl carrier protein + CO2  (cytosol)
   Genes: HMPREF9522_RS07675 and HMPREF9522_RS07655

12. 9-methyl-3-oxo-decanoyl-ACPNADP+ oxidoreductase, EC 1.1.1.100
   9-methyl-3-oxo-decanoyl-ACP + H+ + NADPH <=> 9-methyl-3-hydroxy-decanoyl-ACP + NADP+  (cytosol)
   Genes: HMPREF9522_RS09100 or HMPREF9522_RS07670

13. 9-methyl-3-hydroxy-decanoyl-ACP hydro-lyase, EC 4.2.1.59
   9-methyl-3-hydroxy-decanoyl-ACP => 9-methyl-trans-dec-2-enoyl-ACP + H2O  (cytosol)

14. 9-methyl-trans-dec-2-enoyl-ACPNAD+ oxidoreductase (A-specific), EC 1.3.1.9
   9-methyl-trans-dec-2-enoyl-ACP + H+ + NADH => 9-methyl-decanoyl-ACP + NAD+  (cytosol)
   Genes: HMPREF9522_RS13435

15. 9-methyl-decanoyl-ACPmalonyl-[acyl-carrier-protein] C-acyltransferase (decarboxylating), EC 2.3.1.41
   9-methyl-decanoyl-ACP + H+ + Malonyl-[acyl-carrier protein] => 11-methyl-3-oxo-dodecanoyl-ACP + acyl carrier protein + CO2  (cytosol)
   Genes: HMPREF9522_RS07655 and HMPREF9522_RS07675

16. 11-methyl-3-oxo-dodecanoyl-ACPNADP+ oxidoreductase, EC 1.1.1.100
   11-methyl-3-oxo-dodecanoyl-ACP + H+ + NADPH <=> 11-methyl-3-hydroxy-dodecanoyl-ACP + NADP+  (cytosol)
   Genes: HMPREF9522_RS09100 or HMPREF9522_RS07670

17. 11-methyl-3-hydroxy-dodecanoyl-ACP hydro-lyase, EC 4.2.1.59
   11-methyl-3-hydroxy-dodecanoyl-ACP => 11-methyl-trans-dodec-2-enoyl-ACP + H2O  (cytosol)

18. 11-methyl-trans-dodec-2-enoyl-ACPNAD+ oxidoreductase (A-specific), EC 1.3.1.9
   11-methyl-trans-dodec-2-enoyl-ACP + H+ + NADH => 11-methyl-dodecanoyl-ACP + NAD+  (cytosol)
   Genes: HMPREF9522_RS13435

19. 11-methyl-dodecanoyl-ACPmalonyl-[acyl-carrier-protein] C-acyltransferase (decarboxylating), EC 2.3.1.41
   11-methyl-dodecanoyl-ACP + H+ + Malonyl-[acyl-carrier protein] => 13-methyl-3-oxo-tetra-decanoyl-ACP + acyl carrier protein + CO2  (cytosol)
   Genes: HMPREF9522_RS07655 and HMPREF9522_RS07675

20. 13-methyl-3-oxo-tetra-decanoyl-ACPNADP+ oxidoreductase, EC 1.1.1.100
   13-methyl-3-oxo-tetra-decanoyl-ACP + H+ + NADPH <=> 13-methyl-3-hydroxy-tetra-decanoyl-ACP + NADP+  (cytosol)
   Genes: HMPREF9522_RS09100 or HMPREF9522_RS07670

21. 13-methyl-3-hydroxy-tetra-decanoyl-ACP hydro-lyase, EC 4.2.1.59
   13-methyl-3-hydroxy-tetra-decanoyl-ACP => 13-methyl-trans-tetra-dec-2-enoyl-ACP + H2O  (cytosol)

22. 13-methyl-trans-tetra-dec-2-enoyl-ACPNAD+ oxidoreductase (A-specific), EC 1.3.1.9
   13-methyl-trans-tetra-dec-2-enoyl-ACP + H+ + NADH => 13-methyl-tetra-decanoyl-ACP + NAD+  (cytosol)
   Genes: HMPREF9522_RS13435

23. 13-methyl-tetra-decanoyl-ACPmalonyl-[acyl-carrier-protein] C-acyltransferase (decarboxylating), EC 2.3.1.41
   13-methyl-tetra-decanoyl-ACP + H+ + Malonyl-[acyl-carrier protein] => 15-methyl-3-oxo-hexa-decanoyl-ACP + acyl carrier protein + CO2  (cytosol)
   Genes: HMPREF9522_RS07675 and HMPREF9522_RS07655

24. 15-methyl-3-oxo-hexa-decanoyl-ACPNADP+ oxidoreductase, EC 1.1.1.100
   15-methyl-3-oxo-hexa-decanoyl-ACP + H+ + NADPH <=> 15-methyl-3-hydroxy-hexa-decanoyl-ACP + NADP+  (cytosol)
   Genes: HMPREF9522_RS07670 or HMPREF9522_RS09100

25. 15-methyl-3-hydroxy-hexa-decanoyl-ACP hydro-lyase, EC 4.2.1.59
   15-methyl-3-hydroxy-hexa-decanoyl-ACP => 15-methyl-trans-hexa-dec-2-enoyl-ACP + H2O  (cytosol)

26. 15-methyl-trans-hexa-dec-2-enoyl-ACPNAD+ oxidoreductase (A-specific), EC 1.3.1.9
   15-methyl-trans-hexa-dec-2-enoyl-ACP + H+ + NADH => 15-methyl-hexa-decanoyl-ACP + NAD+  (cytosol)
   Genes: HMPREF9522_RS13435

27. 4-methyl-3-oxo-hexanoyl-ACPmalonyl-[acyl-carrier-protein] C-acyltransferase (decarboxylating), EC 2.3.1.41
   2-methylbutanoyl-ACP,2-methylbutyryl-ACP + H+ + Malonyl-[acyl-carrier protein] => 4-methyl-3-oxo-hexanoyl-ACP + acyl carrier protein + CO2  (cytosol)
   Genes: HMPREF9522_RS07675 and HMPREF9522_RS07655

28. 4-methyl-3-oxo-hexanoyl-ACPNADP+ oxidoreductase, EC 1.1.1.100
   4-methyl-3-oxo-hexanoyl-ACP + H+ + NADPH <=> 4-methyl-3-hydroxy-hexanoyl-ACP + NADP+  (cytosol)
   Genes: HMPREF9522_RS07670 or HMPREF9522_RS09100

29. 4-methyl-3-hydroxy-hexanoyl-ACP hydro-lyase, EC 4.2.1.59
   4-methyl-3-hydroxy-hexanoyl-ACP => 4-methyl-trans-hex-2-enoyl-ACP + H2O  (cytosol)

30. 4-methyl-trans-hex-2-enoyl-ACPNAD+ oxidoreductase (A-specific), EC 1.3.1.9
   4-methyl-trans-hex-2-enoyl-ACP + H+ + NADH => 4-methyl-hexanoyl-ACP + NAD+  (cytosol)
   Genes: HMPREF9522_RS13435

31. 4-methyl-hexanoyl-ACPmalonyl-[acyl-carrier-protein] C-acyltransferase (decarboxylating), EC 2.3.1.41
   4-methyl-hexanoyl-ACP + H+ + Malonyl-[acyl-carrier protein] => 6-methyl-3-oxo-octanoyl-ACP + acyl carrier protein + CO2  (cytosol)
   Genes: HMPREF9522_RS07655 and HMPREF9522_RS07675

32. 6-methyl-3-oxo-octanoyl-ACPNADP+ oxidoreductase, EC 1.1.1.100
   6-methyl-3-oxo-octanoyl-ACP + H+ + NADPH <=> 6-methyl-3-hydroxy-octanoyl-ACP + NADP+  (cytosol)
   Genes: HMPREF9522_RS09100 or HMPREF9522_RS07670

33. 6-methyl-3-hydroxy-octanoyl-ACP hydro-lyase, EC 4.2.1.59
   6-methyl-3-hydroxy-octanoyl-ACP => 6-methyl-trans-oct-2-enoyl-ACP + H2O  (cytosol)

34. 6-methyl-trans-oct-2-enoyl-ACPNAD+ oxidoreductase (A-specific), EC 1.3.1.9
   6-methyl-trans-oct-2-enoyl-ACP + H+ + NADH => 6-methyl-octanoyl-ACP + NAD+  (cytosol)
   Genes: HMPREF9522_RS13435

35. 6-methyl-octanoyl-ACPmalonyl-[acyl-carrier-protein] C-acyltransferase (decarboxylating), EC 2.3.1.41
   6-methyl-octanoyl-ACP + H+ + Malonyl-[acyl-carrier protein] => 8-methyl-3-oxo-decanoyl-ACP + acyl carrier protein + CO2  (cytosol)
   Genes: HMPREF9522_RS07675 and HMPREF9522_RS07655

36. 8-methyl-3-oxo-decanoyl-ACPNADP+ oxidoreductase, EC 1.1.1.100
   8-methyl-3-oxo-decanoyl-ACP + H+ + NADPH <=> 8-methyl-3-hydroxy-decanoyl-ACP + NADP+  (cytosol)
   Genes: HMPREF9522_RS07670 or HMPREF9522_RS09100

37. 8-methyl-3-hydroxy-decanoyl-ACP hydro-lyase, EC 4.2.1.59
   8-methyl-3-hydroxy-decanoyl-ACP => 8-methyl-trans-dec-2-enoyl-ACP + H2O  (cytosol)

38. 8-methyl-trans-dec-2-enoyl-ACPNAD+ oxidoreductase (A-specific), EC 1.3.1.9
   8-methyl-trans-dec-2-enoyl-ACP + H+ + NADH => 8-methyl-decanoyl-ACP + NAD+  (cytosol)
   Genes: HMPREF9522_RS13435

39. 8-methyl-decanoyl-ACPmalonyl-[acyl-carrier-protein] C-acyltransferase (decarboxylating), EC 2.3.1.41
   8-methyl-decanoyl-ACP + H+ + Malonyl-[acyl-carrier protein] => 10-methyl-3-oxo-dodecanoyl-ACP + acyl carrier protein + CO2  (cytosol)
   Genes: HMPREF9522_RS07675 and HMPREF9522_RS07655

40. 10-methyl-3-oxo-dodecanoyl-ACPNADP+ oxidoreductase, EC 1.1.1.100
   10-methyl-3-oxo-dodecanoyl-ACP + H+ + NADPH <=> 10-methyl-3-hydroxy-dodecanoyl-ACP + NADP+  (cytosol)
   Genes: HMPREF9522_RS09100 or HMPREF9522_RS07670

41. 10-methyl-3-hydroxy-dodecanoyl-ACP hydro-lyase, EC 4.2.1.59
   10-methyl-3-hydroxy-dodecanoyl-ACP => 10-methyl-trans-dodec-2-enoyl-ACP + H2O  (cytosol)

42. 10-methyl-trans-dodec-2-enoyl-ACPNAD+ oxidoreductase (A-specific), EC 1.3.1.9
   10-methyl-trans-dodec-2-enoyl-ACP + H+ + NADH => 10-methyl-dodecanoyl-ACP + NAD+  (cytosol)
   Genes: HMPREF9522_RS13435

43. 10-methyl-dodecanoyl-ACPmalonyl-[acyl-carrier-protein] C-acyltransferase (decarboxylating), EC 2.3.1.41
   10-methyl-dodecanoyl-ACP + H+ + Malonyl-[acyl-carrier protein] => 12-methyl-3-oxo-tetra-decanoyl-ACP + acyl carrier protein + CO2  (cytosol)
   Genes: HMPREF9522_RS07655 and HMPREF9522_RS07675

44. 12-methyl-3-oxo-tetra-decanoyl-ACPNADP+ oxidoreductase, EC 1.1.1.100
   12-methyl-3-oxo-tetra-decanoyl-ACP + H+ + NADPH <=> 12-methyl-3-hydroxy-tetra-decanoyl-ACP + NADP+  (cytosol)
   Genes: HMPREF9522_RS07670 or HMPREF9522_RS09100

45. 12-methyl-3-hydroxy-tetra-decanoyl-ACP hydro-lyase, EC 4.2.1.59
   12-methyl-3-hydroxy-tetra-decanoyl-ACP => 12-methyl-trans-tetra-dec-2-enoyl-ACP + H2O  (cytosol)

46. 12-methyl-trans-tetra-dec-2-enoyl-ACPNAD+ oxidoreductase (A-specific), EC 1.3.1.9
   12-methyl-trans-tetra-dec-2-enoyl-ACP + H+ + NADH => 12-methyl-tetra-decanoyl-ACP + NAD+  (cytosol)
   Genes: HMPREF9522_RS13435

47. 12-methyl-tetra-decanoyl-ACPmalonyl-[acyl-carrier-protein] C-acyltransferase (decarboxylating), EC 2.3.1.41
   12-methyl-tetra-decanoyl-ACP + H+ + Malonyl-[acyl-carrier protein] => 14-methyl-3-oxo-hexa-decanoyl-ACP + acyl carrier protein + CO2  (cytosol)
   Genes: HMPREF9522_RS07655 and HMPREF9522_RS07675

48. 14-methyl-3-oxo-hexa-decanoyl-ACPNADP+ oxidoreductase, EC 1.1.1.100
   14-methyl-3-oxo-hexa-decanoyl-ACP + H+ + NADPH <=> 14-methyl-3-hydroxy-hexa-decanoyl-ACP + NADP+  (cytosol)
   Genes: HMPREF9522_RS07670 or HMPREF9522_RS09100

49. 14-methyl-3-hydroxy-hexa-decanoyl-ACP hydro-lyase, EC 4.2.1.59
   14-methyl-3-hydroxy-hexa-decanoyl-ACP => 14-methyl-trans-hexa-dec-2-enoyl-ACP + H2O  (cytosol)

50. 14-methyl-trans-hexa-dec-2-enoyl-ACPNAD+ oxidoreductase (A-specific), EC 1.3.1.9
   14-methyl-trans-hexa-dec-2-enoyl-ACP + H+ + NADH => 14-methyl-hexa-decanoyl-ACP + NAD+  (cytosol)
   Genes: HMPREF9522_RS13435

51. enoyl-[acyl-carrier-protein] reductase (NADH) (n-C10:0), EC 1.3.1.9
   H+ + NADH + trans-Dec-2-enoyl-[acyl-carrier protein] => Decanoyl-ACP (n-C10:0ACP) + NAD+  (cytosol)
   Genes: HMPREF9522_RS13435

52. 3-oxoacyl-[acyl-carrier-protein] synthase (n-C12:0), EC 2.3.1.41
   Decanoyl-ACP (n-C10:0ACP) + H+ + Malonyl-[acyl-carrier protein] => 3-Oxododecanoyl-[acyl-carrier protein] + acyl carrier protein + CO2  (cytosol)
   Genes: HMPREF9522_RS07655 and HMPREF9522_RS07675

53. 3-oxoacyl-[acyl-carrier-protein] reductase (n-C12:0), EC 1.1.1.100
   3-Oxododecanoyl-[acyl-carrier protein] + H+ + NADPH <=> (R)-3-Hydroxydodecanoyl-[acyl-carrier protein] + NADP+  (cytosol)
   Genes: HMPREF9522_RS07670 or HMPREF9522_RS09100

54. 10-methyl-trans-undec-2-enoyl-ACPNAD+ oxidoreductase (A-specific), EC 1.3.1.9
   10-methyl-trans-undec-2-enoyl-ACP + H+ + NADH => 10-methyl-undecanoyl-ACP + NAD+  (cytosol)
   Genes: HMPREF9522_RS13435

55. 10-methyl-undecanoyl-ACPmalonyl-[acyl-carrier-protein] C-acyltransferase (decarboxylating), EC 2.3.1.41
   10-methyl-undecanoyl-ACP + H+ + Malonyl-[acyl-carrier protein] => 12-methyl-3-oxo-tridecanoyl-ACP + acyl carrier protein + CO2  (cytosol)
   Genes: HMPREF9522_RS07655 and HMPREF9522_RS07675

56. 12-methyl-3-oxo-tridecanoyl-ACPNADP+ oxidoreductase, EC 1.1.1.100
   12-methyl-3-oxo-tridecanoyl-ACP + H+ + NADPH <=> 12-methyl-3-hydroxy-tridecanoyl-ACP + NADP+  (cytosol)
   Genes: HMPREF9522_RS09100 or HMPREF9522_RS07670

57. enoyl-[acyl-carrier-protein] reductase (NADH) (n-C12:0), EC 1.3.1.9
   H+ + NADH + trans-Dodec-2-enoyl-[acyl-carrier protein] => Dodecanoyl-ACP (n-C12:0ACP) + NAD+  (cytosol)
   Genes: HMPREF9522_RS13435

58. 3-oxoacyl-[acyl-carrier-protein] synthase (n-C14:0), EC 2.3.1.41
   Dodecanoyl-ACP (n-C12:0ACP) + H+ + Malonyl-[acyl-carrier protein] => 3-Oxotetradecanoyl-[acyl-carrier protein] + acyl carrier protein + CO2  (cytosol)
   Genes: HMPREF9522_RS07655 and HMPREF9522_RS07675

59. 3-oxoacyl-[acyl-carrier-protein] reductase (n-C14:0), EC 1.1.1.100
   3-Oxotetradecanoyl-[acyl-carrier protein] + H+ + NADPH <=> (R)-3-Hydroxytetradecanoyl-[acyl-carrier protein] + NADP+  (cytosol)
   Genes: HMPREF9522_RS07670 or HMPREF9522_RS09100

60. 12-methyl-trans-tridec-2-enoyl-ACPNAD+ oxidoreductase (A-specific), EC 1.3.1.9
   12-methyl-trans-tridec-2-enoyl-ACP + H+ + NADH => 12-methyl-tridecanoyl-ACP + NAD+  (cytosol)
   Genes: HMPREF9522_RS13435

61. 12-methyl-tridecanoyl-ACPmalonyl-[acyl-carrier-protein] C-acyltransferase (decarboxylating), EC 2.3.1.41
   12-methyl-tridecanoyl-ACP + H+ + Malonyl-[acyl-carrier protein] => 14-methyl-3-oxo-pentadecanoyl-ACP + acyl carrier protein + CO2  (cytosol)
   Genes: HMPREF9522_RS07655 and HMPREF9522_RS07675

62. 14-methyl-3-oxo-pentadecanoyl-ACPNADP+ oxidoreductase, EC 1.1.1.100
   14-methyl-3-oxo-pentadecanoyl-ACP + H+ + NADPH <=> 14-methyl-3-hydroxy-pentadecanoyl-ACP + NADP+  (cytosol)
   Genes: HMPREF9522_RS07670 or HMPREF9522_RS09100

63. enoyl-[acyl-carrier-protein] reductase (NADH) (n-C14:0), EC 1.3.1.9
   H+ + NADH + trans-Tetradec-2-enoyl-[acyl-carrier protein] => Myristoyl-ACP (n-C14:0ACP) + NAD+  (cytosol)
   Genes: HMPREF9522_RS13435

64. 3-oxoacyl-[acyl-carrier-protein] synthase (n-C16:0), EC 2.3.1.41
   H+ + Malonyl-[acyl-carrier protein] + Myristoyl-ACP (n-C14:0ACP) => 3-Oxohexadecanoyl-[acyl-carrier protein] + acyl carrier protein + CO2  (cytosol)
   Genes: HMPREF9522_RS07675 and HMPREF9522_RS07655

65. 3-oxoacyl-[acyl-carrier-protein] reductase (n-C16:0), EC 1.1.1.100
   3-Oxohexadecanoyl-[acyl-carrier protein] + H+ + NADPH <=> R-3-hydroxypalmitoyl-[acyl-carrier protein] + NADP+  (cytosol)
   Genes: HMPREF9522_RS07670 or HMPREF9522_RS09100

66. 14-methyl-trans-pentadec-2-enoyl-ACPNAD+ oxidoreductase (A-specific), EC 1.3.1.9
   14-methyl-trans-pentadec-2-enoyl-ACP + H+ + NADH => 14-methyl-pentadecanoyl-ACP + NAD+  (cytosol)
   Genes: HMPREF9522_RS13435

67. enoyl-[acyl-carrier-protein] reductase (NADH) (n-C16:0), EC 1.3.1.9
   H+ + NADH + trans-Hexadec-2-enoyl-[acyl-carrier protein] => NAD+ + Palmitoyl-ACP (n-C16:0ACP)  (cytosol)
   Genes: HMPREF9522_RS13435

68. 3-oxoacyl-[acyl-carrier-protein] synthase (n-C18:0), EC 2.3.1.41
   H+ + Malonyl-[acyl-carrier protein] + Palmitoyl-ACP (n-C16:0ACP) => 3-Oxooctadecanoyl-[acyl-carrier protein] + acyl carrier protein + CO2  (cytosol)
   Genes: HMPREF9522_RS07655 and HMPREF9522_RS07675

69. 3-oxoacyl-[acyl-carrier-protein] reductase (n-C18:0), EC 1.1.1.100
   3-Oxooctadecanoyl-[acyl-carrier protein] + H+ + NADPH <=> (R)-3-Hydroxyoctadecanoyl-[acyl-carrier protein] + NADP+  (cytosol)
   Genes: HMPREF9522_RS07670 or HMPREF9522_RS09100

70. enoyl-[acyl-carrier-protein] reductase (NADH) (n-C18:0), EC 1.3.1.9
   H+ + NADH + trans-octadec-2-enoyl-[acyl-carrier protein] => NAD+ + Octadecanoyl-ACP (n-C18:0ACP)  (cytosol)
   Genes: HMPREF9522_RS13435

71. enoyl-[acyl-carrier-protein] reductase (NADH) (n-C4:0), EC 1.3.1.9
   But-2-enoyl-[acyl-carrier protein] + H+ + NADH => Butyryl-ACP (n-C4:0ACP) + NAD+  (cytosol)
   Genes: HMPREF9522_RS13435

72. 3-oxoacyl-[acyl-carrier-protein] synthase (n-C6:0), EC 2.3.1.41
   Butyryl-ACP (n-C4:0ACP) + H+ + Malonyl-[acyl-carrier protein] => 3-Oxohexanoyl-[acyl-carrier protein] + acyl carrier protein + CO2  (cytosol)
   Genes: HMPREF9522_RS07655 and HMPREF9522_RS07675

73. 3-oxoacyl-[acyl-carrier-protein] reductase (n-C6:0), EC 1.1.1.100
   3-Oxohexanoyl-[acyl-carrier protein] + H+ + NADPH <=> (R)-3-Hydroxyhexanoyl-[acyl-carrier protein] + NADP+  (cytosol)
   Genes: HMPREF9522_RS07670 or HMPREF9522_RS09100

74. 4-methyl-trans-pent-2-enoyl-ACPNAD+ oxidoreductase (A-specific), EC 1.3.1.9
   4-methyl-trans-pent-2-enoyl-ACP + H+ + NADH => 4-methyl-pentanoyl-ACP + NAD+  (cytosol)
   Genes: HMPREF9522_RS13435

75. 4-methyl-pentanoyl-ACPmalonyl-[acyl-carrier-protein] C-acyltransferase (decarboxylating), EC 2.3.1.41
   4-methyl-pentanoyl-ACP + H+ + Malonyl-[acyl-carrier protein] => 6-methyl-3-oxo-heptanoyl-ACP + acyl carrier protein + CO2  (cytosol)
   Genes: HMPREF9522_RS07675 and HMPREF9522_RS07655

76. 6-methyl-3-oxo-heptanoyl-ACPNADP+ oxidoreductase, EC 1.1.1.100
   6-methyl-3-oxo-heptanoyl-ACP + H+ + NADPH <=> 6-methyl-3-hydroxy-heptanoyl-ACP + NADP+  (cytosol)
   Genes: HMPREF9522_RS09100 or HMPREF9522_RS07670

77. enoyl-[acyl-carrier-protein] reductase (NADH) (n-C6:0), EC 1.3.1.9
   H+ + NADH + trans-Hex-2-enoyl-[acyl-carrier protein] => Hexanoyl-ACP (n-C6:0ACP) + NAD+  (cytosol)
   Genes: HMPREF9522_RS13435

78. 3-oxoacyl-[acyl-carrier-protein] synthase (n-C8:0), EC 2.3.1.41
   H+ + Hexanoyl-ACP (n-C6:0ACP) + Malonyl-[acyl-carrier protein] => 3-Oxooctanoyl-[acyl-carrier protein] + acyl carrier protein + CO2  (cytosol)
   Genes: HMPREF9522_RS07655 and HMPREF9522_RS07675

79. 3-oxoacyl-[acyl-carrier-protein] reductase (n-C8:0), EC 1.1.1.100
   3-Oxooctanoyl-[acyl-carrier protein] + H+ + NADPH <=> (R)-3-Hydroxyoctanoyl-[acyl-carrier protein] + NADP+  (cytosol)
   Genes: HMPREF9522_RS09100 or HMPREF9522_RS07670

80. 6-methyl-trans-hept-2-enoyl-ACPNAD+ oxidoreductase (A-specific), EC 1.3.1.9
   6-methyl-trans-hept-2-enoyl-ACP + H+ + NADH => 6-methyl-heptanoyl-ACP + NAD+  (cytosol)
   Genes: HMPREF9522_RS13435

81. 6-methyl-heptanoyl-ACPmalonyl-[acyl-carrier-protein] C-acyltransferase (decarboxylating), EC 2.3.1.41
   6-methyl-heptanoyl-ACP + H+ + Malonyl-[acyl-carrier protein] => 8-methyl-3-oxo-nonanoyl-ACP + acyl carrier protein + CO2  (cytosol)
   Genes: HMPREF9522_RS07675 and HMPREF9522_RS07655

82. 8-methyl-3-oxo-nonanoyl-ACPNADP+ oxidoreductase, EC 1.1.1.100
   8-methyl-3-oxo-nonanoyl-ACP + H+ + NADPH <=> 8-methyl-3-hydroxy-nonanoyl-ACP + NADP+  (cytosol)
   Genes: HMPREF9522_RS09100 or HMPREF9522_RS07670

83. enoyl-[acyl-carrier-protein] reductase (NADH) (n-C8:0), EC 1.3.1.9
   H+ + NADH + trans-Oct-2-enoyl-[acyl-carrier protein] => NAD+ + Octanoyl-ACP (n-C8:0ACP)  (cytosol)
   Genes: HMPREF9522_RS13435

84. 3-oxoacyl-[acyl-carrier-protein] synthase (n-C10:0), EC 2.3.1.41
   H+ + Malonyl-[acyl-carrier protein] + Octanoyl-ACP (n-C8:0ACP) => 3-Oxodecanoyl-[acyl-carrier protein] + acyl carrier protein + CO2  (cytosol)
   Genes: HMPREF9522_RS07675 and HMPREF9522_RS07655

85. 3-oxoacyl-[acyl-carrier-protein] reductase (n-C10:0), EC 1.1.1.100
   3-Oxodecanoyl-[acyl-carrier protein] + H+ + NADPH <=> (R)-3-Hydroxydecanoyl-[acyl-carrier protein] + NADP+  (cytosol)
   Genes: HMPREF9522_RS09100 or HMPREF9522_RS07670

86. 8-methyl-trans-non-2-enoyl-ACPNAD+ oxidoreductase (A-specific), EC 1.3.1.9
   8-methyl-trans-non-2-enoyl-ACP + H+ + NADH => 8-methyl-nonanoyl-ACP + NAD+  (cytosol)
   Genes: HMPREF9522_RS13435

87. 8-methyl-nonanoyl-ACPmalonyl-[acyl-carrier-protein] C-acyltransferase (decarboxylating), EC 2.3.1.41
   8-methyl-nonanoyl-ACP + H+ + Malonyl-[acyl-carrier protein] => 10-methyl-3-oxo-undecanoyl-ACP + acyl carrier protein + CO2  (cytosol)
   Genes: HMPREF9522_RS07675 and HMPREF9522_RS07655

88. 10-methyl-3-oxo-undecanoyl-ACPNADP+ oxidoreductase, EC 1.1.1.100
   10-methyl-3-oxo-undecanoyl-ACP + H+ + NADPH <=> 10-methyl-3-hydroxy-undecanoyl-ACP + NADP+  (cytosol)
   Genes: HMPREF9522_RS07670 or HMPREF9522_RS09100

89. Fatty-Acid- Coenzyme A Ligase (Tetradecanoate), EC 6.2.1.3
   ATP + CoA + tetradecanoate (n-C14:0) => AMP + Diphosphate + Tetradecanoyl-CoA (n-C14:0CoA)  (cytosol)
   Genes: HMPREF9522_RS09605

90. C160 Fatty Acid Activation, EC 6.2.1.3
   ATP + CoA + Hexadecanoate (n-C16:0) => AMP + Palmitoyl-CoA (n-C16:0CoA) + Diphosphate  (cytosol)
   Genes: HMPREF9522_RS09605

91. Fatty-Acid- Coenzyme A Ligase (Hexadecenoate)
   ATP + CoA + Hexadecenoate (n-C16:1) <=> AMP + Hexadecenoyl-CoA (n-C16:1CoA) + Diphosphate  (cytosol)
   Genes: HMPREF9522_RS09605

92. C180 Fatty Acid Activation, EC 6.2.1.3
   ATP + CoA + octadecanoate (n-C18:0) => AMP + Diphosphate + Stearoyl-CoA (n-C18:0CoA)  (cytosol)
   Genes: HMPREF9522_RS09605

93. C181 Fatty Acid Activation, EC 6.2.1.3
   ATP + CoA + octadecenoate (n-C18:1) => AMP + Octadecenoyl-CoA (n-C18:1CoA) + Diphosphate  (cytosol)
   Genes: HMPREF9522_RS09605

94. fatty-acid--CoA ligase (ANTEISO15), EC 6.2.1.3
   ATP + CoA + Fatty acid (Anteiso-C15:0) <=> fa4coa,Anteiso-C15:0 CoA Anteisopentadecanoyl-CoA + AMP + Diphosphate  (cytosol)
   Genes: HMPREF9522_RS09605

95. fatty-acid--CoA ligase (ANTEISO17), EC 6.2.1.3
   ATP + CoA + Fatty acid (Anteiso-C17:0) <=> fa12coa,Anteiso-C17:0 CoA Anteisoheptadecanoyl-CoA + AMP + Diphosphate  (cytosol)
   Genes: HMPREF9522_RS09605

96. fatty-acid--CoA ligase (ISO14), EC 6.2.1.3
   ATP + CoA + Fatty acid (Iso-C14:0) <=> AMP + fa1coa,Iso-C14:0 CoA Isotetradecanoyl-CoA + Diphosphate  (cytosol)
   Genes: HMPREF9522_RS09605

97. fatty-acid--CoA ligase (ISO15), EC 6.2.1.3
   ATP + CoA + Fatty acid (Iso-C15:0) <=> AMP + fa3coa,Iso-C15:0 CoA Isopentadecanoyl-CoA + Diphosphate  (cytosol)
   Genes: HMPREF9522_RS09605

98. fatty-acid--CoA ligase (ISO16), EC 6.2.1.3
   ATP + CoA + Fatty acid (iso-C16:0) <=> AMP + fa6coa,Iso-C16:0 CoA Isohexadecanoyl-CoA + Diphosphate  (cytosol)
   Genes: HMPREF9522_RS09605

99. fatty-acid--CoA ligase (ISO17), EC 6.2.1.3
   ATP + CoA + Fatty acid (Iso-C17:0) <=> AMP + fa11coa, Iso-C17:0 CoA Isoheptadecanoyl-CoA + Diphosphate  (cytosol)
   Genes: HMPREF9522_RS09605

100. beta-ketoacyl-ACP synthase, EC 2.3.1.41
   Acetyl-ACP + H+ + Malonyl-[acyl-carrier protein] => acyl carrier protein + Acetoacetyl-ACP + CO2  (cytosol)
   Genes: HMPREF9522_RS07675 and HMPREF9522_RS07655

101. 3-oxoacyl-[acyl-carrier-protein] reductase (n-C4:0), EC 1.1.1.100
   Acetoacetyl-ACP + H+ + NADPH <=> (3R)-3-Hydroxyacyl-[acyl-carrier protein] + NADP+  (cytosol)
   Genes: HMPREF9522_RS07670 or HMPREF9522_RS09100

102. Palmitoyl Coenzyme A Hydrolase
   arachidyl coenzyme A + H2O <=> arachidate + CoA + H+  (cytosol)
   Genes: WP_002289317.1

Subsystem: Fatty acid synthesis